166488Maize_C4GEM_vs1.0 (rtsantos3/RiceMM): Aminoacyl-tRNA biosynthesis
Organism: an organism or community that the file does not name
21 reactions.
The model file names no subsystems; reactions are grouped by the subsystem or pathway that their identifiers have in BiGG, VMH, KEGG or MetaCyc, so a group may be only a fragment of its pathway.

reaction | equation | compartment | EC | gene rule | PMID
tRNA synthetase class I (W and Y) family protein | ATP_c + L-Tyrosine + tRNA(Tyr) => AMP_c + Pyrophosphate_c + L-Tyrosyl-tRNA(Tyr) | cytosol  | - | - | -
aminoacyl-tRNA synthetase family protein | ATP_c + L-Alanine_c + tRNA(Ala) <=> AMP_c + Pyrophosphate_c + L-Alanyl-tRNA | cytosol  | - | - | -
arginyl-tRNA synthetase, putative / arginine--tRNA ligase, putative | ATP_c + L-Arginine + tRNA(Arg) <=> AMP_c + Pyrophosphate_c + L-Arginyl-tRNA(Arg) | cytosol  | - | - | -
aspartyl-tRNA synthetase, putative / aspartate--tRNA ligase, putative | ATP_c + L-Aspartate_c + tRNA(Asn) => AMP_c + Pyrophosphate_c + L-Aspartyl-tRNA(Asn) | cytosol  | - | - | -
asparaginyl-tRNA synthetase, cytoplasmic, putative / asparagine-tRNA ligase, putative | ATP_c + L-Asparagine + tRNA(Asn) => AMP_c + Pyrophosphate_c + L-Asparaginyl-tRNA(Asn) | cytosol  | - | - | -
tRNA synthetase class I (C) family protein | ATP_c + L-Cysteine + tRNA(Cys) => AMP_c + Pyrophosphate_c + L-Cysteinyl-tRNA(Cys) | cytosol  | - | - | -
glutamate-tRNA ligase (glutamyl-tRNA synthetase) (GluRS), putative | ATP_c + L-Glutamate_c + tRNA(Gln) => AMP_c + Pyrophosphate_c + L-Glutamyl-tRNA(Gln) | cytosol  | - | - | -
glutamine-tRNA ligase, putative / glutaminyl-tRNA synthetase, putative / GlnRS, putative | ATP_c + L-Glutamine_c + tRNA(Gln) => AMP_c + Pyrophosphate_c + Glutaminyl-tRNA | cytosol  | - | - | -
tRNA synthetase class II (G, H, P and S) family protein | ATP_c + Glycine_c + tRNA(Gly) => AMP_c + Pyrophosphate_c + Glycyl-tRNA(Gly) | cytosol  | - | - | -
histidyl-tRNA synthetase, putative / histidine--tRNA ligase, putative | ATP_c + L-Histidine + tRNA(His) => AMP_c + Pyrophosphate_c + L-Histidyl-tRNA(His) | cytosol  | - | - | -
isoleucyl-tRNA synthetase, putative / isoleucine--tRNA ligase, putative | ATP_c + L-Isoleucine + tRNA(Ile) => AMP_c + Pyrophosphate_c + L-Isoleucyl-tRNA(Ile) | cytosol  | - | - | -
tRNA synthetase class I (I, L, M and V) family protein | ATP_c + L-Leucine + tRNA(Leu) => AMP_c + Pyrophosphate_c + L-Leucyl-tRNA | cytosol  | - | - | -
lysyl-tRNA synthetase, putative / lysine--tRNA ligase, putative | ATP_c + L-Lysine + tRNA(Lys) => AMP_c + Pyrophosphate_c + L-Lysyl-tRNA | cytosol  | - | - | -
methionyl-tRNA synthetase / methionine--tRNA ligase / MetRS (cpMetRS) | ATP_c + L-Methionine + tRNA(Met) => AMP_c + Pyrophosphate_c + L-Methionyl-tRNA | cytosol  | - | - | -
tRNA synthetase beta subunit family protein | ATP_c + L-Phenylalanine + tRNA(Phe) => AMP_c + Pyrophosphate_c + L-Phenylalanyl-tRNA(Phe) | cytosol  | - | - | -
tRNA synthetase class II (G, H, P and S) family protein | ATP_c + L-Proline + tRNA(Pro) => AMP_c + Pyrophosphate_c + L-Prolyl-tRNA(Pro) | cytosol  | - | - | -
seryl-tRNA synthetase, putative / serine--tRNA ligase, putative | ATP_c + L-Serine_c + tRNA(Ser) => AMP_c + Pyrophosphate_c + L-Seryl-tRNA(Ser) | cytosol  | - | - | -
threonyl-tRNA synthetase | ATP_c + L-Threonine + tRNA(Thr) => AMP_c + Pyrophosphate_c + L-Threonyl-tRNA(Thr) | cytosol  | - | - | -
tRNA synthetase class I (W and Y) family protein | ATP_c + L-Tryptophan + tRNA(Trp) => AMP_c + Pyrophosphate_c + L-Tryptophanyl-tRNA(Trp) | cytosol  | - | - | -
valyl-tRNA synthetase / valine--tRNA ligase (VALRS) | ATP_c + L-Valine + tRNA(Val) => AMP_c + Pyrophosphate_c + L-Valyl-tRNA(Val) | cytosol  | - | - | -
aspartyl-tRNA synthetase, putative / aspartate--tRNA ligase, putative | tRNA(Asp) + L-Aspartate_c + ATP_c => L-Aspartyl-tRNA(Asp) + Pyrophosphate_c + AMP_c | cytosol  | - | - | -